One subsystem of KBase model GCF_000190435.1, a genome-scale metabolic model of Sphaerochaeta globosa str. Buddy: 6 reactions and 3 genes.
The model file names no subsystems; reactions are grouped by the subsystem or pathway that their identifiers have in BiGG, VMH, KEGG or MetaCyc, so a group may be only a fragment of its pathway.

- NADP + 5-10-Methylenetetrahydrofolate ⇌ NADPH + 5-10-Methenyltetrahydrofolate in the cytosol. 5,10-methylenetetrahydrofolate:NADP+ oxidoreductase (EC 1.5.1.5), encoded by SPIBUDDY_RS07230.
- H2O + 5-10-Methenyltetrahydrofolate ⇌ H+ + 10-Formyltetrahydrofolate in the cytosol. 5,10-Methenyltetrahydrofolate 5-hydrolase(decyclizing) (EC 3.5.4.9), encoded by SPIBUDDY_RS07230.
- ATP + 5-Formyltetrahydrofolate → ADP + Phosphate + 5-10-Methenyltetrahydrofolate in the cytosol. 5-Formyltetrahydrofolate cyclo-ligase (ADP-forming) (EC 6.3.3.2), encoded by SPIBUDDY_RS15770.
- NADP + Tetrahydrofolate ⇌ NADPH + H+ + Dihydrofolate in the cytosol. 5,6,7,8-Tetrahydrofolate:NADP+ oxidoreductase (EC 1.5.1.3), encoded by SPIBUDDY_RS04020.
- NADP + Dihydrofolate ⇌ NADPH + H+ + Folate in the cytosol. Dihydrofolate:NADP+ oxidoreductase (EC 1.5.1.3), encoded by SPIBUDDY_RS04020.
- NADPH + H+ + 5-10-Methylenetetrahydrofolate → NADP + 5-Methyltetrahydrofolate in the cytosol. 5-methyltetrahydrofolate:NADP+ oxidoreductase (EC 1.5.1.20), no gene assigned.

Genes: SPIBUDDY_RS07230, SPIBUDDY_RS15770, SPIBUDDY_RS04020

Subsystem: One carbon pool by folate